28131.19 (emmamglass/ProbioticsAndWomensHealth): D-Glutamine and D-glutamate metabolism
Organism: Prevotella intermedia
3 reactions and 3 genes.
The model file names no subsystems; reactions are grouped by the subsystem or pathway that their identifiers have in BiGG, VMH, KEGG or MetaCyc, so a group may be only a fragment of its pathway.
Gene identifiers with a prefix, such as pit:PIN17_A0678, appear to be sequence matches in KEGG and can belong to other species.

1. Glutamate Racemase (rxn00193_c), EC 5.1.1.3
   L-Glutamate <-> D-Glutamate  (cytosol)
   Genes: pit:PIN17_A0678

2. UDP-N-acetylmuramoyl-L-alanine:D-glutamate ligase(ADP-forming) (rxn02008_c), EC 6.3.2.9
   UDP-N-acetylmuramoyl-L-alanine + ATP + D-Glutamate -> UDP-N-acetylmuramoyl-L-alanyl-D-glutamate + ADP + Phosphate + H+  (cytosol)
   Genes: pit:PIN17_A0317

3. UDP-N-acetylmuramate:L-alanine ligase (ADP-forming) (rxn02286_c), EC 6.3.2.8
   UDP-MurNAc + ATP + L-Alanine -> ADP + Phosphate + H+ + UDP-N-acetylmuramoyl-L-alanine  (cytosol)
   Genes: pit:PIN17_A0314

Genes: pit:PIN17_A0678, pit:PIN17_A0317, pit:PIN17_A0314